One subsystem of Path2Models BMID000000141226, a genome-scale metabolic model of Desulfovibrio aespoeensis (strain ATCC 700646 / DSM 10631 / Aspo-2): 3 reactions and 5 genes.
The model assigns no subsystems; reactions are grouped by the KEGG pathway of their KEGG reaction, so a group may be only a fragment of its pathway. Arrows are two-way because the pipeline did not curate directions.

1. Palmitate:CoA ligase (AMP-forming), EC 6.2.1.12, 6.2.1.3
   diphosphate(3-) + AMP + palmitoyl-CoA ⇌ palmitate + CoA + ATP  (intracellular)
   Genes: Daes_2654 or Daes_2852 or Daes_2972 or MetaCyc_GH9Z_2476_MONOMER

2. Aldehyde:NAD+ oxidoreductase, EC 1.2.1.3, 1.2.1.5
   H2O + aldehyde + NAD(+) ⇌ 2 H(+) + NADH(2-) + fatty acid anion  (intracellular)
   Genes: MetaCyc_GH9Z_2260_MONOMER

3. (S)-3-Hydroxybutanoyl-CoA hydro-lyase, EC 4.2.1.-, 4.2.1.116, 4.2.1.17, 4.2.1.55
   H2O + crotonoyl-CoA(4-) ⇌ (S)-3-hydroxybutanoyl-CoA(4-)  (intracellular)

Genes: Daes_2654, Daes_2852, Daes_2972, MetaCyc_GH9Z_2476_MONOMER, MetaCyc_GH9Z_2260_MONOMER

Subsystem: Fatty acid degradation